Glyoxylate and dicarboxylate metabolism in [Mannheimia] succiniciproducens MBEL55E
Subsystem of Mannheimia succiniciproducens MBEL55E (ModelSEED/ProjectNotebooks), a genome-scale metabolic model of [Mannheimia] succiniciproducens MBEL55E. It holds 13 reactions and 14 genes.
The model file names no subsystems; reactions are grouped by the subsystem or pathway that their identifiers have in BiGG, VMH, KEGG or MetaCyc, so a group may be only a fragment of its pathway.

- NAD + H2O + Glycolaldehyde <=> NADH + 2 H+ + Glycolate in the cytosol. glycolaldehyde:NAD+ oxidoreductase (EC 1.2.1.21), encoded by GAP.
- NADP + Glycolate <=> H+ + Glyoxalate + NADPH in the cytosol. Glycolate:NADP+ oxidoreductase (EC 1.1.1.26, 1.1.1.79), encoded by peg_1116.
- Isocitrate <=> Glyoxalate + Succinate in the cytosol. Isocitrate glyoxylate-lyase (EC 4.1.3.1), encoded by GAP.
- 4-Hydroxy-2-oxoglutarate <=> Pyruvate + Glyoxalate in the cytosol. 4-Hydroxy-2-oxoglutarate glyoxylate-lyase (EC 4.1.3.16, 4.1.3.42), encoded by peg_537 or peg_517.
- NAD + Glycolate <=> NADH + H+ + Glyoxalate in the cytosol. Glycolate:NAD+ oxidoreductase (EC 1.1.1.26, 1.1.1.29, 1.1.99.14), encoded by peg_1116.
- meso-Tartrate + NAD <=> NADH + Oxaloglycolate + H+ in the cytosol. meso-Tartaric acid:NAD+ oxidoreductase (EC 1.1.1.93), encoded by peg_1040.
- NAD + Tartrate <=> NADH + Oxaloglycolate + H+ in the cytosol. tartrate dehydrogenase (EC 1.1.1.93), encoded by peg_1040.
- H2O + 2-Phosphoglycolate => Phosphate + H+ + Glycolate in the cytosol. 2-Phosphoglycolate phosphohydrolase (EC 3.1.3.18), encoded by peg_2191.
- Hydroxypyruvate <=> Tartronate semialdehyde in the cytosol. Hydroxypyruvate ketol-isomerase (EC 5.3.1.22), encoded by peg_1862.
- NADP + Glycerate <=> H+ + Tartronate semialdehyde + NADPH in the cytosol. (R)-Glycerate:NADP+ oxidoreductase (EC 1.1.1.60), encoded by peg_651.
- NAD + Glycerate <=> NADH + H+ + Tartronate semialdehyde in the cytosol. (R)-Glycerate:NAD+ oxidoreductase (EC 1.1.1.60), encoded by peg_651.
- 10-Formyltetrahydrofolate + H2O => Formate + H+ + Tetrahydrofolate in the cytosol. 10-Formyltetrahydrofolate amidohydrolase (EC 3.5.1.10), encoded by peg_1242.
- Formate + NAD => NADH + CO2 in the cytosol. Formate:NAD+ oxidoreductase (EC 1.17.1.9, 1.2.1.2), encoded by peg_2242 or peg_837 or peg_834 or peg_966 or peg_967.